S. cerevisiae genome-scale model (Sophlechim/Modelagem-in-silico-de-plataformas-microbianas-em-escala-gen-mica): Nitrogen metabolism
Organism: Saccharomyces cerevisiae S288C
3 reactions and 2 genes.

1. Probable hydrolase NIT2, EC 3.5.-.-
   indole-3-acetonitrile_C10H8N2 → indoleacetate_C10H9NO2 + NH3_H3N  (cytosol)
   Genes: NIT2

2. Urea carboxylase, EC 6.3.4.6
   ATP_C10H16N5O13P3 + CO2_CO2 + urea_CH4N2O ⇌ ADP_C10H15N5O10P2 + phosphate_H3O4P + urea-1-carboxylate_C2H4N2O3  (cytosol)
   Genes: DUR12

3. Allophanate hydrolase, EC 3.5.1.54
   urea-1-carboxylate_C2H4N2O3 → 2 CO2_CO2 + 2 NH3_H3N  (cytosol)
   Genes: DUR12